# Cardiolipin Biosynthesis CL(18:0/18:2(9Z,12Z)/16:1(9Z)/18:2(9Z,12Z)) (SMP0078404, PW079420)

Organism: Bos taurus
Category: Metabolite Pathway / Metabolic
Propagated by homology from SMP0028206

## Reactions
1. NADH + Dihydroxyacetone phosphate + Hydrogen Ion => NAD + Glycerol 3-phosphate; catalyst: Glycerol-3-phosphate dehydrogenase [NAD(+)], cytoplasmic (GPD1)
2. Stearoyl-CoA + Glycerol 3-phosphate => Coenzyme A + LPA(18:0/0:0); catalyst: Dihydroxyacetone phosphate acyltransferase (GNPAT)
3. Linoleoyl-CoA + LPA(18:0/0:0) => Coenzyme A + PA(18:0/18:2(9Z,12Z)); catalyst: 1-acyl-sn-glycerol-3-phosphate acyltransferase delta (AGPAT4)
4. Transport: PA(18:0/18:2(9Z,12Z)) [Mitochondrial Outer Membrane] => PA(18:0/18:2(9Z,12Z)) [Mitochondrial Inner Membrane]
5. Cytidine triphosphate + PA(18:0/18:2(9Z,12Z)) => CDP-DG(18:0/18:2(9Z,12Z)) + Pyrophosphate; catalyst: Phosphatidate cytidylyltransferase 2 (CDS2); EC 2.7.7.41
6. CDP-DG(18:0/18:2(9Z,12Z)) + Glycerol 3-phosphate => Cytidine monophosphate + PGP(18:0/18:2(9Z,12Z)); catalyst: CDP-diacylglycerol--glycerol-3-phosphate 3-phosphatidyltransferase, mitochondrial (PGS1); EC 2.7.8.5
7. Water + PGP(18:0/18:2(9Z,12Z)) => PG(18:0/18:2(9Z,12Z)) + Phosphate; catalyst: Protein tyrosine phosphatase, mitochondrial 1 (PTPMT1)
8. PG(18:0/18:2(9Z,12Z)) + CDP-DG(16:1(9Z)/18:2(9Z,12Z)) => Cytidine monophosphate + CL(18:0/18:2(9Z,12Z)/16:1(9Z)/18:2(9Z,12Z)); catalyst: CRLS1 protein (CRLS1)

## Linked pathways
Glycolysis via Dihydroxyacetone phosphate

## Proteins
Glycerol-3-phosphate dehydrogenase [NAD(+)], cytoplasmic (GPD1, Q5EA88); Phosphatidate cytidylyltransferase 2 (CDS2, A0JNC1); Dihydroxyacetone phosphate acyltransferase (GNPAT, A4IF87); CDP-diacylglycerol--glycerol-3-phosphate 3-phosphatidyltransferase, mitochondrial (PGS1, Q2KJ28); CRLS1 protein (CRLS1, A5PJS7); Protein tyrosine phosphatase, mitochondrial 1 (PTPMT1, Q2NKZ7); 1-acyl-sn-glycerol-3-phosphate acyltransferase delta (AGPAT4, Q5E9R2)

## Metabolites
CDP-DG(16:1(9Z)/18:2(9Z,12Z)); CDP-DG(18:0/18:2(9Z,12Z)); CL(18:0/18:2(9Z,12Z)/16:1(9Z)/18:2(9Z,12Z)); Coenzyme A; Cytidine monophosphate; Cytidine triphosphate; Dihydroxyacetone phosphate; Glycerol 3-phosphate; Hydrogen Ion; LPA(18:0/0:0); Linoleoyl-CoA; NAD; NADH; PA(18:0/18:2(9Z,12Z)); PG(18:0/18:2(9Z,12Z)); PGP(18:0/18:2(9Z,12Z)); Phosphate; Pyrophosphate; Stearoyl-CoA; Water

## Summary
Cardiolipin (CL) is an important component of the inner mitochondrial membrane where it constitutes about 20% of the total lipid composition. It is essential for the optimal function of numerous enzymes that are involved in mitochondrial energy metabolism. (Wikipedia) Cardiolipin biosynthesis occurs mainly in the mitochondria, but there also exists an alternative synthesis route for CDP-diacylglycerol that takes place in the endoplasmic reticulum. This second route may supplement this pathway. All membrane-localized enzymes are coloured dark green in the image. First, dihydroxyacetone phosphate (or glycerone phosphate) from glycolysis is used by the cytosolic enzyme glycerol-3-phosphate dehydrogenase [NAD(+)] to synthesize sn-glycerol 3-phosphate. Second, the mitochondrial outer membrane enzyme glycerol-3-phosphate acyltransferase esterifies an acyl-group to the sn-1 position of sn-glycerol 3-phosphate to form 1-acyl-sn-glycerol 3-phosphate (lysophosphatidic acid or LPA). Third, the enzyme 1-acyl-sn-glycerol-3-phosphate acyltransferase converts LPA into phosphatidic acid (PA or 1,2-diacyl-sn-glycerol 3-phosphate) by esterifying an acyl-group to the sn-2 position of the glycerol backbone. PA is then transferred to the inner mitochondrial membrane to continue cardiolipin synthesis. Fourth, magnesium-dependent phosphatidate cytidylyltransferase catalyzes the conversion of PA into CDP-diacylglycerol. Fifth, CDP-diacylglycerol--glycerol-3-phosphate 3-phosphatidyltransferase synthesizes phosphatidylglycerophosphate (PGP). Sixth, phosphatidylglycerophosphatase and protein-tyrosine phosphatase dephosphorylates PGP to form phosphatidylglycerol (PG). Last, cardiolipin synthase catalyzes the synthesis of cardiolipin by transferring a phosphatidyl group from a second CDP-diacylglycerol to PG. It requires a divalent metal cation cofactor.

## References
PMID 22409430, PMID 16305752, PMID 19393038